Organism: Rattus norvegicus
Category: Metabolic

## Summary
A triglyceride (TG, triacylglycerol, TAG, or triacylglyceride) is an ester derived from glycerol and three fatty acids. Triglycerides are the main constituents of body fat in humans and other animals, as well as vegetable fat. They are also present in the blood to enable the bidirectional transference of adipose fat and blood glucose from the liver, and are a major component of human skin oils (Wikipedia). De novo biosynthesis of triglycerides is also known as the phosphatidic acid pathway, and it is mainly associated with the liver and adipose tissue. All membrane-localized enzymes are coloured dark green in the image. First, dihydroxyacetone phosphate (or glycerone phosphate) from glycolysis is used by the cytosolic enzyme glycerol-3-phosphate dehydrogenase [NAD(+)] to synthesize sn-glycerol 3-phosphate. Second, the mitochondrial outer membrane enzyme glycerol-3-phosphate acyltransferase esterifies an acyl-group to the sn-1 position of sn-glycerol 3-phosphate to form 1-acyl-sn-glycerol 3-phosphate (lysophosphatidic acid or LPA). The next three steps are localized to the endoplasmic reticulum membrane. The enzyme 1-acyl-sn-glycerol-3-phosphate acyltransferase converts LPA into phosphatidic acid (1,2-diacyl-sn-glycerol 3-phosphate) by esterifying an acyl-group to the sn-2 position of the glycerol backbone. Next, magnesium-dependent phosphatidate phosphatase catalyzes the conversion of phosphatidic acid into diacylglycerol. Last, the enzyme diacylglycerol O-acyltransferase synthesizes triacylglycerol from diacylglycerol and a fatty acyl-CoA.

## Reactions
1. NADH + Dihydroxyacetone phosphate + Hydrogen Ion => NAD + Glycerol 3-phosphate; enzyme: Glycerol-3-phosphate dehydrogenase [NAD(+)], cytoplasmic (Gpd1l)
2. Oleoyl-CoA + Glycerol 3-phosphate => Coenzyme A + LPA(18:1(9Z)/0:0); enzyme: Glycerol-3-phosphate acyltransferase 2, mitochondrial (Gpat2)
3. Transport: LPA(18:1(9Z)/0:0) [Mitochondrial Outer Membrane] => LPA(18:1(9Z)/0:0) [Endoplasmic Reticulum Membrane]
4. LPA(18:1(9Z)/0:0) + Stearidonoyl-CoA => Coenzyme A + PA(18:1(9Z)/18:4(6Z,9Z,12Z,15Z)); enzyme: 1-acylglycerol-3-phosphate O-acyltransferase 1
5. Water + PA(18:1(9Z)/18:4(6Z,9Z,12Z,15Z)) => DG(18:1(9Z)/18:4(6Z,9Z,12Z,15Z)/0:0) + Phosphate; enzyme: Lipin 2
6. Nervonoyl-CoA + DG(18:1(9Z)/18:4(6Z,9Z,12Z,15Z)/0:0) => Coenzyme A + TG(18:1(9Z)/18:4(6Z,9Z,12Z,15Z)/24:1(15Z)); enzyme: Diacylglycerol O-acyltransferase (Dgat1)

## Linked pathways
Glycolysis via Dihydroxyacetone phosphate

## Proteins
Glycerol-3-phosphate dehydrogenase [NAD(+)] (Gpd1l, D3ZAP9); Glycerol-3-phosphate acyltransferase 2, mitochondrial (Gpat2, D3ZI76); 1-acylglycerol-3-phosphate O-acyltransferase 1; Lipin 2; Diacylglycerol O-acyltransferase 1 (Dgat1, Q9ERM3)

## Metabolites
Coenzyme A; DG(18:1(9Z)/18:4(6Z,9Z,12Z,15Z)/0:0); Dihydroxyacetone phosphate; Glycerol 3-phosphate; Hydrogen Ion; LPA(18:1(9Z)/0:0); NAD; NADH; Nervonoyl-CoA; Oleoyl-CoA; PA(18:1(9Z)/18:4(6Z,9Z,12Z,15Z)); Phosphate; Stearidonoyl-CoA; TG(18:1(9Z)/18:4(6Z,9Z,12Z,15Z)/24:1(15Z)); Water

Pathway: De Novo Triacylglycerol Biosynthesis TG(18:1(9Z)/18:4(6Z,9Z,12Z,15Z)/24:1(15Z)) (SMP0090497, PW091517)